Fatty acid metabolism - Erwinia pyri
KEGG pathway epi01212
Organism: Erwinia pyri (Prokaryotes > Bacteria > Enterobacteria > Erwinia)
Derived from the reference map by orthology, which does not show that the pathway is active here.
Class: Pathway map

Fatty acid biosynthesis, elongation (module M00083, complete in this genome)
Step 1: Acetyl-[acyl-carrier protein] + Malonyl-[acyl-carrier protein] => Acetoacetyl-[acp]. Acetyl-[acyl-carrier protein] + Malonyl-[acyl-carrier protein] <=> Acetoacetyl-[acp] + CO2 + Acyl-carrier protein (R04355, EC 2.3.1.179, 2.3.1.41). Catalysed by 3-oxoacyl-[acyl-carrier-protein] synthase I: fabB (Q3V30_06470), Q3V30_13510; 3-oxoacyl-[acyl-carrier-protein] synthase II: fabF (Q3V30_07995), fabF (Q3V30_08245), Q3V30_13495.
Step 2: Acetoacetyl-[acp] => (3R)-3-Hydroxybutanoyl-[acyl-carrier protein]. (3R)-3-Hydroxybutanoyl-[acyl-carrier protein] + NADP+ <=> Acetoacetyl-[acp] + NADPH + H+ (R04533, EC 1.1.1.100). Catalysed by 3-oxoacyl-[acyl-carrier protein] reductase: Q3V30_00825, fabG (Q3V30_08235), Q3V30_13500.
Step 3: (3R)-3-Hydroxybutanoyl-[acyl-carrier protein] => But-2-enoyl-[acyl-carrier protein]. (3R)-3-Hydroxybutanoyl-[acyl-carrier protein] <=> But-2-enoyl-[acyl-carrier protein] + H2O (R04428, EC 4.2.1.59). Catalysed by 3-hydroxyacyl-[acyl-carrier protein] dehydratase / trans-2-decenoyl-[acyl-carrier protein] isomerase: fabA (Q3V30_13855); 3-hydroxyacyl-[acyl-carrier-protein] dehydratase: fabZ (Q3V30_17240).
Step 4: But-2-enoyl-[acyl-carrier protein] => Butyryl-[acp]. Butyryl-[acp] + NAD+ <=> But-2-enoyl-[acyl-carrier protein] + NADH + H+ (R04429, EC 1.3.1.9). Catalysed by enoyl-[acyl-carrier protein] reductase / trans-2-enoyl-CoA reductase (NAD+): Q3V30_09845.
Step 5: Butyryl-[acp] + Malonyl-[acyl-carrier protein] => 3-Oxohexanoyl-[acp]. Butyryl-[acp] + Malonyl-[acyl-carrier protein] <=> 3-Oxohexanoyl-[acp] + CO2 + Acyl-carrier protein (R04952, EC 2.3.1.179, 2.3.1.41). Catalysed by 3-oxoacyl-[acyl-carrier-protein] synthase I: fabB, Q3V30_13510; 3-oxoacyl-[acyl-carrier-protein] synthase II: fabF, Q3V30_13495.
Step 6: 3-Oxohexanoyl-[acp] => (3R)-3-Hydroxyhexanoyl-[acyl-carrier protein]. (3R)-3-Hydroxyhexanoyl-[acyl-carrier protein] + NADP+ <=> 3-Oxohexanoyl-[acp] + NADPH + H+ (R04953, EC 1.1.1.100). Catalysed by 3-oxoacyl-[acyl-carrier protein] reductase: Q3V30_00825, fabG, Q3V30_13500.
Step 7: (3R)-3-Hydroxyhexanoyl-[acyl-carrier protein] => trans-Hex-2-enoyl-[acp]. (3R)-3-Hydroxyhexanoyl-[acyl-carrier protein] <=> trans-Hex-2-enoyl-[acp] + H2O (R04954, EC 4.2.1.59). Catalysed by 3-hydroxyacyl-[acyl-carrier protein] dehydratase / trans-2-decenoyl-[acyl-carrier protein] isomerase: fabA; 3-hydroxyacyl-[acyl-carrier-protein] dehydratase: fabZ.
Step 8: trans-Hex-2-enoyl-[acp] => Hexanoyl-[acp]. Hexanoyl-[acp] + NAD+ <=> trans-Hex-2-enoyl-[acp] + NADH + H+ (R04955, EC 1.3.1.9). Catalysed by enoyl-[acyl-carrier protein] reductase / trans-2-enoyl-CoA reductase (NAD+): Q3V30_09845.
Step 9: Hexanoyl-[acp] + Malonyl-[acyl-carrier protein] => 3-Oxooctanoyl-[acp]. Hexanoyl-[acp] + Malonyl-[acyl-carrier protein] <=> 3-Oxooctanoyl-[acp] + CO2 + Acyl-carrier protein (R04957, EC 2.3.1.179, 2.3.1.41). Catalysed by 3-oxoacyl-[acyl-carrier-protein] synthase I: fabB, Q3V30_13510; 3-oxoacyl-[acyl-carrier-protein] synthase II: fabF, Q3V30_13495.
Step 10: 3-Oxooctanoyl-[acp] => (3R)-3-Hydroxyoctanoyl-[acyl-carrier protein]. (3R)-3-Hydroxyoctanoyl-[acyl-carrier protein] + NADP+ <=> 3-Oxooctanoyl-[acp] + NADPH + H+ (R04536, EC 1.1.1.100). Catalysed by 3-oxoacyl-[acyl-carrier protein] reductase: Q3V30_00825, fabG, Q3V30_13500.
Step 11: (3R)-3-Hydroxyoctanoyl-[acyl-carrier protein] => trans-Oct-2-enoyl-[acp]. (3R)-3-Hydroxyoctanoyl-[acyl-carrier protein] <=> trans-Oct-2-enoyl-[acp] + H2O (R04537, EC 4.2.1.59). Catalysed by 3-hydroxyacyl-[acyl-carrier protein] dehydratase / trans-2-decenoyl-[acyl-carrier protein] isomerase: fabA; 3-hydroxyacyl-[acyl-carrier-protein] dehydratase: fabZ.
Step 12: trans-Oct-2-enoyl-[acp] => Octanoyl-[acp]. Octanoyl-[acp] + NAD+ <=> trans-Oct-2-enoyl-[acp] + NADH + H+ (R04958, EC 1.3.1.9). Catalysed by enoyl-[acyl-carrier protein] reductase / trans-2-enoyl-CoA reductase (NAD+): Q3V30_09845.
Step 13: Octanoyl-[acp] + Malonyl-[acyl-carrier protein] => 3-Oxodecanoyl-[acp]. Octanoyl-[acp] + Malonyl-[acyl-carrier protein] <=> 3-Oxodecanoyl-[acp] + CO2 + Acyl-carrier protein (R04960, EC 2.3.1.179, 2.3.1.41). Catalysed by 3-oxoacyl-[acyl-carrier-protein] synthase I: fabB, Q3V30_13510; 3-oxoacyl-[acyl-carrier-protein] synthase II: fabF, Q3V30_13495.
Step 14: 3-Oxodecanoyl-[acp] => (3R)-3-Hydroxydecanoyl-[acyl-carrier protein]. (3R)-3-Hydroxydecanoyl-[acyl-carrier protein] + NADP+ <=> 3-Oxodecanoyl-[acp] + NADPH (R04534, EC 1.1.1.100). Catalysed by 3-oxoacyl-[acyl-carrier protein] reductase: Q3V30_00825, fabG, Q3V30_13500.
Step 15: (3R)-3-Hydroxydecanoyl-[acyl-carrier protein] => trans-Dec-2-enoyl-[acp]. (3R)-3-Hydroxydecanoyl-[acyl-carrier protein] <=> trans-Dec-2-enoyl-[acp] + H2O (R04535, EC 4.2.1.59). Catalysed by 3-hydroxyacyl-[acyl-carrier protein] dehydratase / trans-2-decenoyl-[acyl-carrier protein] isomerase: fabA; 3-hydroxyacyl-[acyl-carrier-protein] dehydratase: fabZ.
Step 16: trans-Dec-2-enoyl-[acp] => Decanoyl-[acp]. Decanoyl-[acp] + NAD+ <=> trans-Dec-2-enoyl-[acp] + NADH + H+ (R04961, EC 1.3.1.9). Catalysed by enoyl-[acyl-carrier protein] reductase / trans-2-enoyl-CoA reductase (NAD+): Q3V30_09845.
Step 17: Decanoyl-[acp] + Malonyl-[acyl-carrier protein] => 3-Oxododecanoyl-[acp]. Decanoyl-[acp] + Malonyl-[acyl-carrier protein] <=> 3-Oxododecanoyl-[acp] + CO2 + Acyl-carrier protein (R04963, EC 2.3.1.179, 2.3.1.41). Catalysed by 3-oxoacyl-[acyl-carrier-protein] synthase I: fabB, Q3V30_13510; 3-oxoacyl-[acyl-carrier-protein] synthase II: fabF, Q3V30_13495.
Step 18: 3-Oxododecanoyl-[acp] => (3R)-3-Hydroxydodecanoyl-[acyl-carrier protein]. (3R)-3-Hydroxydodecanoyl-[acyl-carrier protein] + NADP+ <=> 3-Oxododecanoyl-[acp] + NADPH + H+ (R04964, EC 1.1.1.100). Catalysed by 3-oxoacyl-[acyl-carrier protein] reductase: Q3V30_00825, fabG, Q3V30_13500.
Step 19: (3R)-3-Hydroxydodecanoyl-[acyl-carrier protein] => trans-Dodec-2-enoyl-[acp]. (3R)-3-Hydroxydodecanoyl-[acyl-carrier protein] <=> trans-Dodec-2-enoyl-[acp] + H2O (R04965, EC 4.2.1.59). Catalysed by 3-hydroxyacyl-[acyl-carrier protein] dehydratase / trans-2-decenoyl-[acyl-carrier protein] isomerase: fabA; 3-hydroxyacyl-[acyl-carrier-protein] dehydratase: fabZ.
Step 20: trans-Dodec-2-enoyl-[acp] => Dodecanoyl-[acyl-carrier protein]. Dodecanoyl-[acyl-carrier protein] + NAD+ <=> trans-Dodec-2-enoyl-[acp] + NADH + H+ (R04724, EC 1.3.1.9). Catalysed by enoyl-[acyl-carrier protein] reductase / trans-2-enoyl-CoA reductase (NAD+): Q3V30_09845.
Step 21: Dodecanoyl-[acyl-carrier protein] + Malonyl-[acyl-carrier protein] => 3-Oxotetradecanoyl-[acp]. Dodecanoyl-[acyl-carrier protein] + Malonyl-[acyl-carrier protein] <=> 3-Oxotetradecanoyl-[acp] + CO2 + Acyl-carrier protein (R04726, EC 2.3.1.179, 2.3.1.41). Catalysed by 3-oxoacyl-[acyl-carrier-protein] synthase I: fabB, Q3V30_13510; 3-oxoacyl-[acyl-carrier-protein] synthase II: fabF, Q3V30_13495.
Step 22: 3-Oxotetradecanoyl-[acp] => (3R)-3-Hydroxytetradecanoyl-[acyl-carrier protein]. (3R)-3-Hydroxytetradecanoyl-[acyl-carrier protein] + NADP+ <=> 3-Oxotetradecanoyl-[acp] + NADPH + H+ (R04566, EC 1.1.1.100). Catalysed by 3-oxoacyl-[acyl-carrier protein] reductase: Q3V30_00825, fabG, Q3V30_13500.
Step 23: (3R)-3-Hydroxytetradecanoyl-[acyl-carrier protein] => trans-Tetradec-2-enoyl-[acp]. (3R)-3-Hydroxytetradecanoyl-[acyl-carrier protein] <=> trans-Tetradec-2-enoyl-[acp] + H2O (R04568, EC 4.2.1.59). Catalysed by 3-hydroxyacyl-[acyl-carrier protein] dehydratase / trans-2-decenoyl-[acyl-carrier protein] isomerase: fabA; 3-hydroxyacyl-[acyl-carrier-protein] dehydratase: fabZ.
Step 24: trans-Tetradec-2-enoyl-[acp] => Tetradecanoyl-[acp]. Tetradecanoyl-[acp] + NAD+ <=> trans-Tetradec-2-enoyl-[acp] + NADH + H+ (R04966, EC 1.3.1.9). Catalysed by enoyl-[acyl-carrier protein] reductase / trans-2-enoyl-CoA reductase (NAD+): Q3V30_09845.
Step 25: Tetradecanoyl-[acp] + Malonyl-[acyl-carrier protein] => 3-Oxohexadecanoyl-[acp]. Tetradecanoyl-[acp] + Malonyl-[acyl-carrier protein] <=> 3-Oxohexadecanoyl-[acp] + CO2 + Acyl-carrier protein (R04968, EC 2.3.1.179, 2.3.1.41). Catalysed by 3-oxoacyl-[acyl-carrier-protein] synthase I: fabB, Q3V30_13510; 3-oxoacyl-[acyl-carrier-protein] synthase II: fabF, Q3V30_13495.
Step 26: 3-Oxohexadecanoyl-[acp] => (3R)-3-Hydroxypalmitoyl-[acyl-carrier protein]. (3R)-3-Hydroxypalmitoyl-[acyl-carrier protein] + NADP+ <=> 3-Oxohexadecanoyl-[acp] + NADPH + H+ (R04543, EC 1.1.1.100). Catalysed by 3-oxoacyl-[acyl-carrier protein] reductase: Q3V30_00825, fabG, Q3V30_13500.
Step 27: (3R)-3-Hydroxypalmitoyl-[acyl-carrier protein] => trans-Hexadec-2-enoyl-[acp]. (3R)-3-Hydroxypalmitoyl-[acyl-carrier protein] <=> trans-Hexadec-2-enoyl-[acp] + H2O (R04544, EC 4.2.1.59). Catalysed by 3-hydroxyacyl-[acyl-carrier protein] dehydratase / trans-2-decenoyl-[acyl-carrier protein] isomerase: fabA; 3-hydroxyacyl-[acyl-carrier-protein] dehydratase: fabZ.
Step 28: trans-Hexadec-2-enoyl-[acp] => Hexadecanoyl-[acp]. Hexadecanoyl-[acp] + NAD+ <=> trans-Hexadec-2-enoyl-[acp] + NADH + H+ (R04969, EC 1.3.1.9). Catalysed by enoyl-[acyl-carrier protein] reductase / trans-2-enoyl-CoA reductase (NAD+): Q3V30_09845.

beta-Oxidation (module M00087, complete in this genome)
Step 1: Palmitoyl-CoA => trans-Hexadec-2-enoyl-CoA. Palmitoyl-CoA + FAD <=> trans-Hexadec-2-enoyl-CoA + FADH2 (R01279, EC 1.3.99.-). Catalysed by acyl-CoA dehydrogenase: fadE (Q3V30_16865).
Step 2: trans-Hexadec-2-enoyl-CoA <=> (S)-3-Hydroxyhexadecanoyl-CoA. (S)-3-Hydroxyhexadecanoyl-CoA <=> trans-Hexadec-2-enoyl-CoA + H2O (R04738, EC 4.2.1.17). Catalysed by 3-hydroxyacyl-CoA dehydrogenase / enoyl-CoA hydratase / 3-hydroxybutyryl-CoA epimerase: fadJ (Q3V30_06420); 3-hydroxyacyl-CoA dehydrogenase / enoyl-CoA hydratase / 3-hydroxybutyryl-CoA epimerase / enoyl-CoA isomerase: fadB (Q3V30_20055).
Step 3: (S)-3-Hydroxyhexadecanoyl-CoA <=> 3-Oxopalmitoyl-CoA. (S)-3-Hydroxyhexadecanoyl-CoA + NAD+ <=> 3-Oxopalmitoyl-CoA + NADH + H+ (R04737, EC 1.1.1.35). Catalysed by 3-hydroxyacyl-CoA dehydrogenase / enoyl-CoA hydratase / 3-hydroxybutyryl-CoA epimerase: fadJ; 3-hydroxyacyl-CoA dehydrogenase / enoyl-CoA hydratase / 3-hydroxybutyryl-CoA epimerase / enoyl-CoA isomerase: fadB.
Step 4: 3-Oxopalmitoyl-CoA <=> Tetradecanoyl-CoA + Acetyl-CoA. Tetradecanoyl-CoA + Acetyl-CoA <=> CoA + 3-Oxopalmitoyl-CoA (R03991, EC 2.3.1.16). Catalysed by acetyl-CoA acyltransferase: fadI (Q3V30_06415), fadA (Q3V30_20060).
Step 5: Tetradecanoyl-CoA => trans-Tetradec-2-enoyl-CoA. Tetradecanoyl-CoA + FAD <=> trans-Tetradec-2-enoyl-CoA + FADH2 (R03990, EC 1.3.99.-). Catalysed by acyl-CoA dehydrogenase: fadE.
Step 6: trans-Tetradec-2-enoyl-CoA <=> (S)-3-Hydroxytetradecanoyl-CoA. (S)-3-Hydroxytetradecanoyl-CoA <=> trans-Tetradec-2-enoyl-CoA + H2O (R04740, EC 4.2.1.17). Catalysed by 3-hydroxyacyl-CoA dehydrogenase / enoyl-CoA hydratase / 3-hydroxybutyryl-CoA epimerase: fadJ; 3-hydroxyacyl-CoA dehydrogenase / enoyl-CoA hydratase / 3-hydroxybutyryl-CoA epimerase / enoyl-CoA isomerase: fadB.
Step 7: (S)-3-Hydroxytetradecanoyl-CoA <=> 3-Oxotetradecanoyl-CoA. (S)-3-Hydroxytetradecanoyl-CoA + NAD+ <=> 3-Oxotetradecanoyl-CoA + NADH (R04739, EC 1.1.1.35). Catalysed by 3-hydroxyacyl-CoA dehydrogenase / enoyl-CoA hydratase / 3-hydroxybutyryl-CoA epimerase: fadJ; 3-hydroxyacyl-CoA dehydrogenase / enoyl-CoA hydratase / 3-hydroxybutyryl-CoA epimerase / enoyl-CoA isomerase: fadB.
Step 8: 3-Oxotetradecanoyl-CoA <=> Lauroyl-CoA + Acetyl-CoA. Lauroyl-CoA + Acetyl-CoA <=> CoA + 3-Oxotetradecanoyl-CoA (R03858, EC 2.3.1.16). Catalysed by acetyl-CoA acyltransferase: fadI, fadA.
Step 9: Lauroyl-CoA => 2-trans-Dodecenoyl-CoA. Lauroyl-CoA + FAD <=> 2-trans-Dodecenoyl-CoA + FADH2 (R03857, EC 1.3.99.-). Catalysed by acyl-CoA dehydrogenase: fadE.
Step 10: 2-trans-Dodecenoyl-CoA <=> (S)-3-Hydroxydodecanoyl-CoA. (S)-3-Hydroxydodecanoyl-CoA <=> 2-trans-Dodecenoyl-CoA + H2O (R04170, EC 4.2.1.17). Catalysed by 3-hydroxyacyl-CoA dehydrogenase / enoyl-CoA hydratase / 3-hydroxybutyryl-CoA epimerase: fadJ; 3-hydroxyacyl-CoA dehydrogenase / enoyl-CoA hydratase / 3-hydroxybutyryl-CoA epimerase / enoyl-CoA isomerase: fadB.
Step 11: (S)-3-Hydroxydodecanoyl-CoA <=> 3-Oxododecanoyl-CoA. (S)-3-Hydroxydodecanoyl-CoA + NAD+ <=> 3-Oxododecanoyl-CoA + NADH + H+ (R04741, EC 1.1.1.35). Catalysed by 3-hydroxyacyl-CoA dehydrogenase / enoyl-CoA hydratase / 3-hydroxybutyryl-CoA epimerase: fadJ; 3-hydroxyacyl-CoA dehydrogenase / enoyl-CoA hydratase / 3-hydroxybutyryl-CoA epimerase / enoyl-CoA isomerase: fadB.
Step 12: 3-Oxododecanoyl-CoA <=> Decanoyl-CoA + Acetyl-CoA. Decanoyl-CoA + Acetyl-CoA <=> CoA + 3-Oxododecanoyl-CoA (R04742, EC 2.3.1.16). Catalysed by acetyl-CoA acyltransferase: fadI, fadA.
Step 13: Decanoyl-CoA => trans-Dec-2-enoyl-CoA. Decanoyl-CoA + FAD <=> trans-Dec-2-enoyl-CoA + FADH2 (R04754, EC 1.3.99.-). Catalysed by acyl-CoA dehydrogenase: fadE.
Step 14: trans-Dec-2-enoyl-CoA <=> (S)-Hydroxydecanoyl-CoA. (S)-Hydroxydecanoyl-CoA <=> trans-Dec-2-enoyl-CoA + H2O (R04744, EC 4.2.1.17). Catalysed by 3-hydroxyacyl-CoA dehydrogenase / enoyl-CoA hydratase / 3-hydroxybutyryl-CoA epimerase: fadJ; 3-hydroxyacyl-CoA dehydrogenase / enoyl-CoA hydratase / 3-hydroxybutyryl-CoA epimerase / enoyl-CoA isomerase: fadB.
Step 15: (S)-Hydroxydecanoyl-CoA <=> 3-Oxodecanoyl-CoA. Reaction R04743. No gene is listed for this step.
Step 16: 3-Oxodecanoyl-CoA <=> Octanoyl-CoA + Acetyl-CoA. Octanoyl-CoA + Acetyl-CoA <=> CoA + 3-Oxodecanoyl-CoA (R03778, EC 2.3.1.16). Catalysed by acetyl-CoA acyltransferase: fadI, fadA.
Step 17: Octanoyl-CoA => trans-Oct-2-enoyl-CoA. Octanoyl-CoA + FAD <=> trans-Oct-2-enoyl-CoA + FADH2 (R03777, EC 1.3.99.-). Catalysed by acyl-CoA dehydrogenase: fadE.
Step 18: trans-Oct-2-enoyl-CoA <=> (S)-3-Hydroxyoctanoyl-CoA. (S)-3-Hydroxyoctanoyl-CoA <=> trans-Oct-2-enoyl-CoA + H2O (R04746, EC 4.2.1.17). Catalysed by 3-hydroxyacyl-CoA dehydrogenase / enoyl-CoA hydratase / 3-hydroxybutyryl-CoA epimerase: fadJ; 3-hydroxyacyl-CoA dehydrogenase / enoyl-CoA hydratase / 3-hydroxybutyryl-CoA epimerase / enoyl-CoA isomerase: fadB.
Step 19: (S)-3-Hydroxyoctanoyl-CoA <=> 3-Oxooctanoyl-CoA. (S)-3-Hydroxyoctanoyl-CoA + NAD+ <=> 3-Oxooctanoyl-CoA + NADH + H+ (R04745, EC 1.1.1.35). Catalysed by 3-hydroxyacyl-CoA dehydrogenase / enoyl-CoA hydratase / 3-hydroxybutyryl-CoA epimerase: fadJ; 3-hydroxyacyl-CoA dehydrogenase / enoyl-CoA hydratase / 3-hydroxybutyryl-CoA epimerase / enoyl-CoA isomerase: fadB.
Step 20: 3-Oxooctanoyl-CoA <=> Hexanoyl-CoA + Acetyl-CoA. Hexanoyl-CoA + Acetyl-CoA <=> CoA + 3-Oxooctanoyl-CoA (R04747, EC 2.3.1.16). Catalysed by acetyl-CoA acyltransferase: fadI, fadA.
Step 21: Hexanoyl-CoA => trans-Hex-2-enoyl-CoA. Hexanoyl-CoA + FAD <=> trans-Hex-2-enoyl-CoA + FADH2 (R04751, EC 1.3.99.-). Catalysed by acyl-CoA dehydrogenase: fadE.
Step 22: trans-Hex-2-enoyl-CoA <=> (S)-Hydroxyhexanoyl-CoA. (S)-Hydroxyhexanoyl-CoA <=> trans-Hex-2-enoyl-CoA + H2O (R04749, EC 4.2.1.17). Catalysed by 3-hydroxyacyl-CoA dehydrogenase / enoyl-CoA hydratase / 3-hydroxybutyryl-CoA epimerase: fadJ; 3-hydroxyacyl-CoA dehydrogenase / enoyl-CoA hydratase / 3-hydroxybutyryl-CoA epimerase / enoyl-CoA isomerase: fadB.
Step 23: (S)-Hydroxyhexanoyl-CoA <=> 3-Oxohexanoyl-CoA. (S)-Hydroxyhexanoyl-CoA + NAD+ <=> 3-Oxohexanoyl-CoA + NADH + H+ (R04748, EC 1.1.1.35). Catalysed by 3-hydroxyacyl-CoA dehydrogenase / enoyl-CoA hydratase / 3-hydroxybutyryl-CoA epimerase: fadJ; 3-hydroxyacyl-CoA dehydrogenase / enoyl-CoA hydratase / 3-hydroxybutyryl-CoA epimerase / enoyl-CoA isomerase: fadB.
Step 24: 3-Oxohexanoyl-CoA <=> Butanoyl-CoA + Acetyl-CoA. Acetyl-CoA + Butanoyl-CoA <=> CoA + 3-Oxohexanoyl-CoA (R01177, EC 2.3.1.16, 2.3.1.9). Catalysed by acetyl-CoA C-acetyltransferase: Q3V30_00450; acetyl-CoA acyltransferase: fadI, fadA.
Step 25: Butanoyl-CoA <=> Crotonoyl-CoA. Butanoyl-CoA + FAD <=> FADH2 + Crotonoyl-CoA (R01175, EC 1.3.99.-). Catalysed by acyl-CoA dehydrogenase: fadE.
Step 26: Crotonoyl-CoA <=> (S)-3-Hydroxybutanoyl-CoA. (S)-3-Hydroxybutanoyl-CoA <=> Crotonoyl-CoA + H2O (R03026, EC 4.2.1.17). Catalysed by 3-hydroxyacyl-CoA dehydrogenase / enoyl-CoA hydratase / 3-hydroxybutyryl-CoA epimerase: fadJ; 3-hydroxyacyl-CoA dehydrogenase / enoyl-CoA hydratase / 3-hydroxybutyryl-CoA epimerase / enoyl-CoA isomerase: fadB.
Step 27: (S)-3-Hydroxybutanoyl-CoA <=> Acetoacetyl-CoA. (S)-3-Hydroxybutanoyl-CoA + NAD+ <=> Acetoacetyl-CoA + NADH + H+ (R01975, EC 1.1.1.35). Catalysed by 3-hydroxyacyl-CoA dehydrogenase / enoyl-CoA hydratase / 3-hydroxybutyryl-CoA epimerase: fadJ; 3-hydroxyacyl-CoA dehydrogenase / enoyl-CoA hydratase / 3-hydroxybutyryl-CoA epimerase / enoyl-CoA isomerase: fadB.
Step 28: Acetoacetyl-CoA <=> Acetyl-CoA. 2 Acetyl-CoA <=> CoA + Acetoacetyl-CoA (R00238, EC 2.3.1.16, 2.3.1.9). Catalysed by acetyl-CoA C-acetyltransferase: Q3V30_00450; acetyl-CoA acyltransferase: fadI, fadA.

Fatty acid biosynthesis, initiation (module M00082, complete in this genome)
Step 1: Acetyl-CoA => Malonyl-CoA. ATP + Acetyl-CoA + HCO3- <=> ADP + Orthophosphate + Malonyl-CoA (R00742, EC 6.4.1.2). Catalysed by acetyl-CoA carboxylase, biotin carboxylase subunit: accC (Q3V30_02315); acetyl-CoA carboxylase carboxyl transferase subunit alpha: accA (Q3V30_17215); acetyl-CoA carboxylase carboxyl transferase subunit beta: accD (Q3V30_06575); acetyl-CoA carboxylase biotin carboxyl carrier protein: accB (Q3V30_02320).
Step 2: Malonyl-CoA => Malonyl-[acyl-carrier protein]. Malonyl-CoA + Acyl-carrier protein <=> CoA + Malonyl-[acyl-carrier protein] (R01626, EC 2.3.1.39). Catalysed by [acyl-carrier-protein] S-malonyltransferase: fabD (Q3V30_08230).
Step 3: From the substrate of step 1: Acetyl-CoA => Acetyl-[acyl-carrier protein]. Reaction R01624. No gene is listed for this step.
Step 4: Acetyl-[acyl-carrier protein] + Malonyl-[acyl-carrier protein] => Acetoacetyl-[acp]. Reaction R04355 (fabB, Q3V30_13510, fabF, Q3V30_13495), as in step 1 of module M00083.
- Alternative to steps 3-4: Acetyl-CoA + Malonyl-[acyl-carrier protein] => Acetoacetyl-[acp]. Acetyl-CoA + Malonyl-[acyl-carrier protein] <=> Acetoacetyl-[acp] + CoA + CO2 (R10707, EC 2.3.1.180). Catalysed by 3-oxoacyl-[acyl-carrier-protein] synthase III: Q3V30_08225.

Further reactions
- Hexadecanoic acid => Palmitoyl-CoA. ATP + Hexadecanoic acid + CoA <=> AMP + Palmitoyl-CoA + Diphosphate (R01280, EC 6.2.1.3). Catalysed by long-chain-fatty-acid---CoA ligase: fadD (Q3V30_11465).
- Hexadecanoyl-[acp] => 3-Oxostearoyl-[acp]. Hexadecanoyl-[acp] + Malonyl-[acyl-carrier protein] <=> 3-Oxostearoyl-[acp] + Acyl-carrier protein + CO2 (R07762, EC 2.3.1.179, 2.3.1.41). Catalysed by 3-oxoacyl-[acyl-carrier-protein] synthase I: fabB, Q3V30_13510; 3-oxoacyl-[acyl-carrier-protein] synthase II: fabF, Q3V30_13495.
- 3-Oxostearoyl-[acp] => (3R)-3-Hydroxyoctadecanoyl-[acyl-carrier protein]. 3-Oxostearoyl-[acp] + NADPH + H+ <=> (3R)-3-Hydroxyoctadecanoyl-[acyl-carrier protein] + NADP+ (R07763, EC 1.1.1.100). Catalysed by 3-oxoacyl-[acyl-carrier protein] reductase: Q3V30_00825, fabG, Q3V30_13500.
- (3R)-3-Hydroxyoctadecanoyl-[acyl-carrier protein] => (2E)-Octadecenoyl-[acp]. (3R)-3-Hydroxyoctadecanoyl-[acyl-carrier protein] <=> (2E)-Octadecenoyl-[acp] + H2O (R07764, EC 2.3.1.-, 4.2.1.-). Catalysed by 3-hydroxyacyl-[acyl-carrier-protein] dehydratase: fabZ.

Modules complete in this genome
- beta-Oxidation, acyl-CoA synthesis (M00086)
- Fatty acid biosynthesis, initiation (M00082)
- Fatty acid biosynthesis, elongation (M00083)
- beta-Oxidation (M00087)
